Transport in an organism or community that the file does not name (part 1 of 2)
Subsystem of SRR9274784.asm1 (Gibbons-Lab/2021_microbiome_course_data), a genome-scale metabolic model of an organism or community that the file does not name. It holds 166 reactions and 115 genes.
The model file names no subsystems; reactions are grouped by the subsystem or pathway that their identifiers have in BiGG, VMH, KEGG or MetaCyc, so a group may be only a fragment of its pathway.

1. 2  hydroxymethyl phenol transport inout via proton symport
   2 Hydroxymethyl phenol [extracellular space] + H+ [extracellular space] <=> 2 Hydroxymethyl phenol [cytosol] + H+ [cytosol]
   MetaNetX MNXR94804

2. 2 Phosphoglycolate transport inout via proton symport
   2-Phosphoglycolate [extracellular space] + H+ [extracellular space] <=> 2-Phosphoglycolate [cytosol] + H+ [cytosol]
   MetaNetX MNXR94822

3. 3 methylbutanoic acid transport H symport
   3 methylbutanoic acid [cytosol] + H+ [cytosol] <=> 3 methylbutanoic acid [extracellular space] + H+ [extracellular space]

4. MNXR68734
   4-Hydroxy-benzyl alcohol [extracellular space] <=> 4-Hydroxy-benzyl alcohol [cytosol]

5. Trans-4-Hydroxy-L-proline transport (transport mechanism unknown - evidence from biolog data)
   Trans 4 Hydroxy L proline [extracellular space] <=> Trans 4 Hydroxy L proline [cytosol]

6. Acetoacetate transport (transport mechanism unknown - evidence from biolog data)
   Acetoacetate [extracellular space] <=> Acetoacetate [cytosol]

7. N-Acetyl-D-glucosamine transport via PEP:Pyr PTS
   N-Acetyl-D-glucosamine [extracellular space] + Phosphoenolpyruvate [cytosol] => N-Acetyl-D-glucosamine 6-phosphate [cytosol] + Pyruvate [cytosol]
   Genes: k141_264_137 or k141_303_49 or (k141_303_49 and k141_869_1)
   MetaNetX MNXR95253

8. Galactose transport via PTS
   D-Galactose [extracellular space] + Phosphoenolpyruvate [cytosol] <=> D-Galactose 6-phosphate [cytosol] + Pyruvate [cytosol]
   Genes: k141_303_49

9. L-alanine transport via ABC system
   L-Alanine [extracellular space] + ATP [cytosol] + H2O [cytosol] => ADP [cytosol] + L-Alanine [cytosol] + H+ [cytosol] + Phosphate [cytosol]
   Genes: k141_164_52 or k141_306_24 or k141_458_16 or k141_736_3 or (k141_264_44 and k141_264_45 and k141_264_46 and k141_624_1)
   MetaNetX MNXR95703

10. Arbutin transport via PEPPyr PTS
   Arbutin [extracellular space] + Phosphoenolpyruvate [cytosol] => Arbutin 6-phosphate [cytosol] + Pyruvate [cytosol]
   Genes: k141_303_49 or (k141_264_137 and k141_303_49) or (k141_303_49 and k141_869_1)
   Rhea 34943, 34944; MetaNetX MNXR95932

11. L-arabinose transport via ABC system, EC 3.6.3.17
   L-Arabinose [extracellular space] + ATP [cytosol] + H2O [cytosol] => ADP [cytosol] + L-Arabinose [cytosol] + H+ [cytosol] + Phosphate [cytosol]
   Genes: k141_163_14 or (k141_358_119 and k141_529_11 and k141_853_186)
   MetaNetX MNXR95935

12. L-arabinose transport via proton symport
   L-Arabinose [extracellular space] + H+ [extracellular space] => L-Arabinose [cytosol] + H+ [cytosol]
   Genes: k141_163_15 or k141_358_120
   MetaNetX MNXR95936

13. L-ascorbate transport via PEP:Pyr PTS
   L-Ascorbate [extracellular space] + Phosphoenolpyruvate [cytosol] => L-ascorbate-6-phosphate [cytosol] + Pyruvate [cytosol]
   Genes: k141_303_49

14. Arsenite transport via diffusion (extracellular to cytoplasm)
   Arsenite [cytosol] <=> Arsenite [extracellular space]

15. L-aspartate transport via ABC system, EC 3.6.3.21
   L-Aspartate [extracellular space] + ATP [cytosol] + H2O [cytosol] => ADP [cytosol] + L-Aspartate [cytosol] + H+ [cytosol] + Phosphate [cytosol]
   Genes: k141_164_52 or k141_306_24 or k141_458_16 or k141_736_3 or (k141_164_52 and k141_458_16)
   Rhea 29039, 29040; MetaNetX MNXR96103

16. Beta Alanine transport in via proton symport
   Beta-Alanine [extracellular space] + H+ [extracellular space] => Beta-Alanine [cytosol] + H+ [cytosol]
   Genes: k141_122_39
   Rhea 29459, 29460; MetaNetX MNXR96212

17. Biotin ABC transporter
   ATP [cytosol] + Biotin [extracellular space] + H2O [cytosol] => ADP [cytosol] + Biotin [cytosol] + H+ [cytosol] + Phosphate [cytosol]
   Genes: k141_437_2 and k141_584_7

18. Calcium efflux  via ABC system, EC 3.6.3.8
   ATP [cytosol] + Calcium [cytosol] + H2O [cytosol] => ADP [cytosol] + Calcium [extracellular space] + H+ [cytosol] + Phosphate [cytosol]
   Genes: k141_165_1
   Rhea 18105, 18106; MetaNetX MNXR96435

19. Cadmium transport out via ABC system, EC 3.6.3.3, 3.6.3.46
   ATP [cytosol] + Cadmium [cytosol] + H2O [cytosol] => ADP [cytosol] + Cadmium [extracellular space] + H+ [cytosol] + Phosphate [cytosol]
   Genes: k141_442_2 or k141_549_11
   Rhea 12132, 12133; MetaNetX MNXR96495

20. Cellobiose transport via ATP transporter
   ATP [cytosol] + Cellobiose [extracellular space] + H2O [cytosol] => ADP [cytosol] + Cellobiose [cytosol] + H+ [cytosol] + Phosphate [cytosol]
   Genes: k141_304_23 and k141_306_34 and k141_358_60
   MetaNetX MNXR96587

21. Choline transport via ABC system
   ATP [cytosol] + Choline [extracellular space] + H2O [cytosol] => ADP [cytosol] + Choline [cytosol] + H+ [cytosol] + Phosphate [cytosol]
   Genes: k141_264_93 or (k141_122_56 and k141_462_9 and k141_515_32)
   Rhea 38715, 38716; MetaNetX MNXR96691

22. Choline sulfate transport in via ABC system
   ATP [cytosol] + Choline sulfate [extracellular space] + H2O [cytosol] => ADP [cytosol] + Choline sulfate [cytosol] + H+ [cytosol] + Phosphate [cytosol]
   Genes: k141_264_93
   MetaNetX MNXR96706

23. COAt
   CoA [extracellular space] <=> CoA [cytosol]
   MetaNetX MNXR96815

24. L-carnitine transport via ABC system
   ATP [cytosol] + L-Carnitine [extracellular space] + H2O [cytosol] => ADP [cytosol] + L-Carnitine [cytosol] + H+ [cytosol] + Phosphate [cytosol]
   Genes: k141_264_93
   Rhea 38719, 38720; MetaNetX MNXR96905

25. L-cysteine transport via ABC system, EC 3.6.3.21
   ATP [cytosol] + L-Cysteine [extracellular space] + H2O [cytosol] => ADP [cytosol] + L-Cysteine [cytosol] + H+ [cytosol] + Phosphate [cytosol]
   Genes: k141_164_52 or k141_306_24 or k141_458_16 or k141_736_3 or (k141_164_50 and k141_164_52)
   Rhea 29783, 29784; MetaNetX MNXR97025

26. D-alanine transport via proton symport
   D-Alanine [extracellular space] + H+ [extracellular space] => D-Alanine [cytosol] + H+ [cytosol]
   Genes: k141_275_36 or k141_275_40
   Rhea 28903, 28904; MetaNetX MNXR97135

27. Dextrin transport in via proton symport
   Dextrin [extracellular space] + H+ [extracellular space] => Dextrin [cytosol] + H+ [cytosol]
   MetaNetX MNXR97260

28. Dipeptide transport via ABC system  ala asp
   Ala L asp L [extracellular space] + ATP [cytosol] + H2O [cytosol] => ADP [cytosol] + Ala L asp L [cytosol] + H+ [cytosol] + Phosphate [cytosol]
   Genes: k141_358_100 and k141_358_62 and k141_358_63
   Rhea 37263, 37264; MetaNetX MNXR97467

29. Dipeptide transport via ABC system  gly glu
   ATP [cytosol] + Gly glu L [extracellular space] + H2O [cytosol] => ADP [cytosol] + Gly glu L [cytosol] + H+ [cytosol] + Phosphate [cytosol]
   Genes: k141_358_100 and k141_358_62 and k141_358_63
   MetaNetX MNXR97468

30. Dipeptide transport via ABC system  met ala
   ATP [cytosol] + H2O [cytosol] + Met L ala L C8H16N2O3S [extracellular space] => ADP [cytosol] + H+ [cytosol] + Met L ala L C8H16N2O3S [cytosol] + Phosphate [cytosol]
   Genes: k141_358_100 and k141_358_62 and k141_358_63
   MetaNetX MNXR97470

31. Dipeptide transport via ABC system  gly asp
   ATP [cytosol] + Gly asp L [extracellular space] + H2O [cytosol] => ADP [cytosol] + Gly asp L [cytosol] + H+ [cytosol] + Phosphate [cytosol]
   Genes: k141_358_100 and k141_358_62 and k141_358_63
   MetaNetX MNXR142734

32. Dipeptide transport via ABC system  gly pro L
   ATP [cytosol] + Gly pro L C7H12N2O3 [extracellular space] + H2O [cytosol] => ADP [cytosol] + Gly pro L C7H12N2O3 [cytosol] + H+ [cytosol] + Phosphate [cytosol]
   Genes: k141_358_100 and k141_358_62 and k141_358_63
   MetaNetX MNXR97472

33. Dipeptide transport via ABC system  cgly
   ATP [cytosol] + Cys Gly [extracellular space] + H2O [cytosol] => ADP [cytosol] + Cys Gly [cytosol] + H+ [cytosol] + Phosphate [cytosol]
   Genes: k141_358_100 and k141_358_62 and k141_358_63
   MetaNetX MNXR96656

34. Dipeptide transport via ABC system  ala glu
   Ala L glu L [extracellular space] + ATP [cytosol] + H2O [cytosol] => ADP [cytosol] + Ala L glu L [cytosol] + H+ [cytosol] + Phosphate [cytosol]
   Genes: k141_358_100 and k141_358_62 and k141_358_63
   MetaNetX MNXR97474

35. Dipeptide transport via ABC system  gly asn
   ATP [cytosol] + Gly asn L [extracellular space] + H2O [cytosol] => ADP [cytosol] + Gly asn L [cytosol] + H+ [cytosol] + Phosphate [cytosol]
   Genes: k141_358_100 and k141_358_62 and k141_358_63
   MetaNetX MNXR97479

36. 5-Deoxy-D-ribose transport by diffusion
   5'-deoxyribose [cytosol] => 5'-deoxyribose [extracellular space]

37. D-serine transport via proton symport
   H+ [extracellular space] + D-Serine [extracellular space] => H+ [cytosol] + D-Serine [cytosol]
   Genes: k141_275_36 or k141_275_40
   MetaNetX MNXR97798

38. 1-deoxy-d-xyluose transport
   1-deoxy-D-xylulose [extracellular space] <=> 1-deoxy-D-xylulose [periplasm]
   Rhea 28446, 28447; MetaNetX MNXR97833

39. Iron (II) transport via ABC system
   ATP [cytosol] + Fe2+ [extracellular space] + H2O [cytosol] => ADP [cytosol] + Fe2+ [cytosol] + H+ [cytosol] + Phosphate [cytosol]
   Genes: k141_304_12 or k141_853_19 or k141_853_63
   MetaNetX MNXR99504

40. Iron (III) transport via ABC system, EC 3.6.3.30
   ATP [cytosol] + Iron (Fe3+) [extracellular space] + H2O [cytosol] => ADP [cytosol] + Iron (Fe3+) [cytosol] + H+ [cytosol] + Phosphate [cytosol]
   Genes: k141_174_53 or k141_303_100 or k141_306_30 or k141_853_19 or k141_853_63
   Rhea 12332, 12333; MetaNetX MNXR99525

41. Ferric iron uptake, plasma membrane
   Iron (Fe3+) [extracellular space] <=> Iron (Fe3+) [cytosol]
   Genes: k141_303_6
   Rhea 34971, 34972; MetaNetX MNXR99522

42. Iron  III  dicitrate transport via ABC system
   ATP [cytosol] + 2 Citrate [extracellular space] + Iron (Fe3+) [extracellular space] + H2O [cytosol] => ADP [cytosol] + 2 Citrate [cytosol] + Iron (Fe3+) [cytosol] + H+ [cytosol] + Phosphate [cytosol]
   Genes: k141_264_81 or k141_853_19
   MetaNetX MNXR99538

43. Formate transport in via proton symport
   Formate [extracellular space] + H+ [extracellular space] => Formate [cytosol] + H+ [cytosol]
   Genes: k141_853_51
   MetaNetX MNXR99621

44. D-fructose transport via PEP:Pyr PTS
   D-Fructose [extracellular space] + Phosphoenolpyruvate [cytosol] => D-Fructose 1-phosphate [cytosol] + Pyruvate [cytosol]
   Genes: k141_303_49 or k141_795_1 or (k141_303_49 and k141_795_1)
   MetaNetX MNXR99661

45. D-fructose transport in via proton symport (periplasm)
   D-Fructose [periplasm] + H+ [periplasm] => D-Fructose [cytosol] + H+ [cytosol]
   Genes: k141_264_138
   MetaNetX MNXR99664

46. Galactitol transport via PEP:Pyr PTS
   Galactitol [extracellular space] + Phosphoenolpyruvate [cytosol] => Galactitol 1-phosphate [cytosol] + Pyruvate [cytosol]
   Genes: k141_303_49
   MetaNetX MNXR100018

47. D-galactose transport via ABC system, EC 3.6.3.17
   ATP [cytosol] + D-Galactose [extracellular space] + H2O [cytosol] => ADP [cytosol] + D-Galactose [cytosol] + H+ [cytosol] + Phosphate [cytosol]
   Genes: k141_264_130 or k141_458_4
   MetaNetX MNXR100023

48. D galactose transport in via proton symport
   D-Galactose [extracellular space] + H+ [extracellular space] => D-Galactose [cytosol] + H+ [cytosol]
   Genes: k141_163_15 or k141_264_138 or k141_664_2
   Rhea 29019, 29020; MetaNetX MNXR100026

49. D-glucosamine transport via PEP:Pyr PTS
   D-Glucosamine [extracellular space] + Phosphoenolpyruvate [cytosol] => D-Glucosamine 6-phosphate [cytosol] + Pyruvate [cytosol]
   Genes: k141_264_137 or k141_303_49 or k141_869_1 or (k141_303_49 and k141_869_1)
   MetaNetX MNXR100034

50. D-glucose transport via ABC system, EC 3.6.3.17
   ATP [cytosol] + D-Glucose [extracellular space] + H2O [cytosol] => ADP [cytosol] + D-Glucose [cytosol] + H+ [cytosol] + Phosphate [cytosol]
   Genes: k141_264_130 or (k141_163_12 and k141_303_36) or (k141_165_6 and k141_303_36) or (k141_163_14 and k141_165_6 and k141_264_63 and k141_358_119)
   MetaNetX MNXR100236

51. D-glucose transport via PEP:Pyr PTS
   D-Glucose [extracellular space] + Phosphoenolpyruvate [cytosol] => D-Glucose 6-phosphate [cytosol] + Pyruvate [cytosol]
   Genes: k141_264_137 or k141_303_49 or k141_869_1 or (k141_264_137 and k141_303_49) or (k141_303_49 and k141_795_1) or (k141_303_49 and k141_869_1) or (k141_264_137 and k141_303_49 and k141_869_1)
   MetaNetX MNXR100237

52. L-glutamine transport via ABC system, EC 3.6.3.21
   ATP [cytosol] + L-Glutamine [extracellular space] + H2O [cytosol] => ADP [cytosol] + L-Glutamine [cytosol] + H+ [cytosol] + Phosphate [cytosol]
   Genes: k141_164_52 or k141_306_24 or k141_458_16 or k141_736_3 or k141_853_156 or (k141_164_51 and k141_736_3) or (k141_458_15 and k141_853_156) or (k141_458_16 and k141_736_4) or (k141_164_49 and k141_164_50 and k141_164_51 and k141_164_52) or (k141_164_52 and k141_458_14 and k141_458_15 and k141_458_16)
   Rhea 29895, 29896; MetaNetX MNXR100258

53. Glucan transport via ATP transporter
   ATP [cytosol] + Beta-1,3/1,4-glucan (Barley, n=6, Glc beta1->3,4 Glc) [extracellular space] + H2O [cytosol] => ADP [cytosol] + Beta-1,3/1,4-glucan (Barley, n=6, Glc beta1->3,4 Glc) [cytosol] + H+ [cytosol] + Phosphate [cytosol]
   MetaNetX MNXR100279

54. Glucan transport via ATP transporter
   ATP [cytosol] + Beta-1,3/1,4-glucan (Barley, n=4, Glc beta1->3,4 Glc) [extracellular space] + H2O [cytosol] => ADP [cytosol] + Beta-1,3/1,4-glucan (Barley, n=4, Glc beta1->3,4 Glc) [cytosol] + H+ [cytosol] + Phosphate [cytosol]
   MetaNetX MNXR100280

55. L-glutamate transport via ABC system, EC 3.6.3.21
   ATP [cytosol] + L-Glutamate [extracellular space] + H2O [cytosol] => ADP [cytosol] + L-Glutamate [cytosol] + H+ [cytosol] + Phosphate [cytosol]
   Genes: k141_164_52 or k141_306_24 or k141_458_16 or k141_736_3 or (k141_164_52 and k141_458_16) or (k141_458_16 and k141_736_4)
   Rhea 29035, 29036; MetaNetX MNXR100299

56. Glycine betaine transport via ABC system
   ATP [cytosol] + Glycine betaine [extracellular space] + H2O [cytosol] => ADP [cytosol] + Glycine betaine [cytosol] + H+ [cytosol] + Phosphate [cytosol]
   Genes: k141_264_93 or k141_270_21 or k141_462_70 or (k141_122_56 and k141_462_9 and k141_515_32)
   Rhea 32783, 32784; MetaNetX MNXR100314

57. Sn-Glycerol 3-phosphate transport via ABC system, EC 3.6.3.20
   ATP [cytosol] + Glycerol 3-phosphate [extracellular space] + H2O [cytosol] => ADP [cytosol] + Glycerol 3-phosphate [cytosol] + H+ [cytosol] + Phosphate [cytosol]
   Genes: (k141_313_8 and k141_358_119) or (k141_165_6 and k141_264_130 and k141_264_63)
   Rhea 21668, 21669; MetaNetX MNXR100320

58. Glycine transport via ABC system
   ATP [cytosol] + Glycine [periplasm] + H2O [cytosol] => ADP [cytosol] + Glycine [cytosol] + H+ [cytosol] + Phosphate [cytosol]
   Genes: (k141_164_51 and k141_458_14 and k141_458_16) or (k141_264_44 and k141_264_45 and k141_264_46 and k141_264_47)
   MetaNetX MNXR100367

59. Glutathione transport
   ATP [cytosol] + Reduced glutathione [extracellular space] + H2O [cytosol] => ADP [cytosol] + Reduced glutathione [cytosol] + H+ [cytosol] + Phosphate [cytosol]
   Genes: k141_358_100 or (k141_164_50 and k141_164_52) or (k141_164_52 and k141_458_16) or (k141_358_100 and k141_358_61) or (k141_358_100 and k141_358_62) or (k141_358_100 and k141_358_61 and k141_358_62) or (k141_358_100 and k141_853_181 and k141_853_182)

60. H2s transport (diffusion)
   Hydrogen sulfide [cytosol] <=> Hydrogen sulfide [extracellular space]
   Genes: none (spontaneous)
   MetaNetX MNXR100494

61. Hydrogen transport
   Hydrogen [cytosol] <=> Hydrogen [extracellular space]
   MetaNetX MNXR100495

62. Hexanesulfonate transport via ABC system
   ATP [cytosol] + H2O [cytosol] + Hexanesulfonate [extracellular space] => ADP [cytosol] + H+ [cytosol] + Hexanesulfonate [cytosol] + Phosphate [cytosol]
   Genes: k141_303_153
   MetaNetX MNXR100620

63. L-histidine transport via ABC system, EC 3.6.3.21
   ATP [cytosol] + H2O [cytosol] + L-Histidine [extracellular space] => ADP [cytosol] + H+ [cytosol] + L-Histidine [cytosol] + Phosphate [cytosol]
   Genes: k141_164_52 or k141_306_24 or k141_458_16 or k141_736_3
   Rhea 29891, 29892; MetaNetX MNXR100644

64. L histidine reversible transport via proton symport
   H+ [extracellular space] + L-Histidine [extracellular space] => H+ [cytosol] + L-Histidine [cytosol]
   Genes: k141_122_39
   Rhea 37047, 37048; MetaNetX MNXR100645

65. Hydroxymethl pyrimidine phosphate ABC transport
   4-Amino-5-hydroxymethyl-2-methylpyrimidine [extracellular space] + ATP [cytosol] + H2O [cytosol] => 4-Amino-5-hydroxymethyl-2-methylpyrimidine [cytosol] + ADP [cytosol] + H+ [cytosol] + Phosphate [cytosol]
   Genes: k141_853_95

66. Hydroquinone transport inout via proton symport
   H+ [extracellular space] + Hydroquinone [extracellular space] <=> H+ [cytosol] + Hydroquinone [cytosol]
   MetaNetX MNXR100703

67. Indoleacetaldehyde transport  extracellular
   Indole 3 acetaldehyde [cytosol] <=> Indole 3 acetaldehyde [extracellular space]
   MetaNetX MNXR100791

68. L-isoleucine transport via ABC system
   ATP [cytosol] + H2O [cytosol] + L-Isoleucine [extracellular space] => ADP [cytosol] + H+ [cytosol] + L-Isoleucine [cytosol] + Phosphate [cytosol]
   Genes: k141_164_52 or k141_306_24 or k141_458_16 or k141_736_3 or (k141_264_44 and k141_264_45 and k141_264_46 and k141_624_1)
   Rhea 29819, 29820; MetaNetX MNXR100821

69. L isoleucine reversible transport via proton symport
   H+ [extracellular space] + L-Isoleucine [extracellular space] => H+ [cytosol] + L-Isoleucine [cytosol]
   Genes: k141_264_101 or k141_515_8 or (k141_264_101 and k141_264_102)
   MetaNetX MNXR100822

70. Myo-Inositol transport (transport mechanism unknown - evidence from biolog data)
   Myo-Inositol [extracellular space] <=> Myo-Inositol [cytosol]

71. Inositol transport in via ABC transport
   ATP [cytosol] + H2O [cytosol] + Myo-Inositol [extracellular space] => ADP [cytosol] + H+ [cytosol] + Myo-Inositol [cytosol] + Phosphate [cytosol]
   Genes: k141_165_6 and k141_602_1
   MetaNetX MNXR100846

72. Inositol transport in via proton symport
   H+ [extracellular space] + Myo-Inositol [extracellular space] => H+ [cytosol] + Myo-Inositol [cytosol]
   Genes: k141_163_15 or k141_264_138 or k141_358_70
   MetaNetX MNXR100841

73. Lactose transport via ABC system (import)
   ATP [cytosol] + H2O [cytosol] + Lactose [extracellular space] => ADP [cytosol] + H+ [cytosol] + Lactose [cytosol] + Phosphate [cytosol]
   Genes: (k141_163_12 and k141_303_36) or (k141_313_8 and k141_853_191)
   MetaNetX MNXR101024

74. Cysteate transport via ABC system
   L-Cysteate [extracellular space] + ATP [cytosol] + H2O [cytosol] => L-Cysteate [cytosol] + ADP [cytosol] + H+ [cytosol] + Phosphate [cytosol]
   Genes: k141_303_153
   MetaNetX MNXR101033

75. L-leucine transport via ABC system
   ATP [cytosol] + H2O [cytosol] + L-Leucine [extracellular space] => ADP [cytosol] + H+ [cytosol] + L-Leucine [cytosol] + Phosphate [cytosol]
   Genes: k141_164_52 or k141_306_24 or k141_458_16 or k141_736_3 or (k141_264_44 and k141_264_45 and k141_264_46 and k141_624_1)
   Rhea 29807, 29808; MetaNetX MNXR101054

76. L-leucine transport in via sodium symport
   L-Leucine [periplasm] + Sodium [periplasm] <=> L-Leucine [cytosol] + Sodium [cytosol]
   Genes: k141_515_8
   Rhea 29263, 29264; MetaNetX MNXR101056

77. L leucine reversible transport via proton symport
   H+ [extracellular space] + L-Leucine [extracellular space] => H+ [cytosol] + L-Leucine [cytosol]
   Genes: k141_264_101 or k141_515_8 or k141_853_172 or (k141_264_101 and k141_264_102)
   MetaNetX MNXR101055

78. Lipoate transport via proton symport
   H+ [extracellular space] + Lipoate [extracellular space] => H+ [cytosol] + Lipoate [cytosol]
   Genes: k141_699_12

79. Laminoribiose transport via ABC-transporter
   ATP [cytosol] + H2O [cytosol] + Laminaribiose [extracellular space] => ADP [cytosol] + H+ [cytosol] + Laminaribiose [cytosol] + Phosphate [cytosol]
   Genes: k141_264_130
   MetaNetX MNXR101099

80. MALTHPabc
   ATP [cytosol] + H2O [cytosol] + Maltoheptaose [extracellular space] => ADP [cytosol] + H+ [cytosol] + Maltoheptaose [cytosol] + Phosphate [cytosol]
   Genes: k141_165_6 and k141_303_36
   MetaNetX MNXR101352

81. Maltohexaose transport via ABC system
   ATP [cytosol] + H2O [cytosol] + Maltohexaose [extracellular space] => ADP [cytosol] + H+ [cytosol] + Maltohexaose [cytosol] + Phosphate [cytosol]
   Genes: k141_165_6 and k141_264_130 and k141_602_1 and k141_853_186
   MetaNetX MNXR101353

82. Maltotriose transport via ABC system, EC 3.6.3
   ATP [cytosol] + H2O [cytosol] + Maltotriose [extracellular space] => ADP [cytosol] + H+ [cytosol] + Maltotriose [cytosol] + Phosphate [cytosol]
   Genes: k141_264_130 or (k141_165_6 and k141_264_130 and k141_602_1 and k141_853_186)
   MetaNetX MNXR101358

83. Maltose transport via ABC system, EC 3.6.3.19
   ATP [cytosol] + H2O [cytosol] + Maltose [extracellular space] => ADP [cytosol] + H+ [cytosol] + Maltose [cytosol] + Phosphate [cytosol]
   Genes: k141_165_6 or k141_264_130 or (k141_163_12 and k141_303_36) or (k141_165_6 and k141_303_36) or (k141_264_130 and k141_602_1) or (k141_264_63 and k141_529_12) or (k141_303_36 and k141_303_37) or (k141_264_130 and k141_602_1 and k141_853_186) or (k141_303_37 and k141_35_1 and k141_602_1) or (k141_163_14 and k141_165_6 and k141_264_63 and k141_358_119)
   Rhea 22132, 22133; MetaNetX MNXR101362